Fatty acid biosynthesis - Polaribacter sp. BM10
KEGG pathway pola00061
Organism: Polaribacter sp. BM10 (Prokaryotes > Bacteria > Bacteroidota > Polaribacter)
Derived from the reference map by orthology, which does not show that the pathway is active here.
Class: Metabolism > Lipid metabolism

Fatty acid biosynthesis, elongation (module M00083, complete in this genome)
Step 1: Acetyl-[acyl-carrier protein] + Malonyl-[acyl-carrier protein] => Acetoacetyl-[acp]. Acetyl-[acyl-carrier protein] + Malonyl-[acyl-carrier protein] <=> Acetoacetyl-[acp] + CO2 + Acyl-carrier protein (R04355, EC 2.3.1.179, 2.3.1.41). Catalysed by 3-oxoacyl-[acyl-carrier-protein] synthase I: BXQ17_11040; 3-oxoacyl-[acyl-carrier-protein] synthase II: BXQ17_10345.
Step 2: Acetoacetyl-[acp] <=> (3R)-3-Hydroxybutanoyl-[acyl-carrier protein]. (3R)-3-Hydroxybutanoyl-[acyl-carrier protein] + NADP+ <=> Acetoacetyl-[acp] + NADPH + H+ (R04533, EC 1.1.1.100). Catalysed by 3-oxoacyl-[acyl-carrier protein] reductase: BXQ17_03530, BXQ17_06195, BXQ17_14165.
Step 3: (3R)-3-Hydroxybutanoyl-[acyl-carrier protein] <=> But-2-enoyl-[acyl-carrier protein]. (3R)-3-Hydroxybutanoyl-[acyl-carrier protein] <=> But-2-enoyl-[acyl-carrier protein] + H2O (R04428, EC 4.2.1.59). Catalysed by 3-hydroxyacyl-[acyl-carrier-protein] dehydratase: BXQ17_11035; UDP-3-O-[3-hydroxymyristoyl] N-acetylglucosamine deacetylase / 3-hydroxyacyl-[acyl-carrier-protein] dehydratase: BXQ17_03555.
Step 4: But-2-enoyl-[acyl-carrier protein] <=> Butyryl-[acp]. Butyryl-[acp] + NAD+ <=> But-2-enoyl-[acyl-carrier protein] + NADH + H+ (R04429, EC 1.3.1.9). Catalysed by enoyl-[acyl-carrier protein] reductase I: BXQ17_01450; enoyl-[acyl-carrier protein] reductase / trans-2-enoyl-CoA reductase (NAD+): BXQ17_01330; enoyl-[acyl-carrier protein] reductase II: BXQ17_04275. Alternatively: Butyryl-[acp] + NADP+ <=> But-2-enoyl-[acyl-carrier protein] + NADPH + H+ (R04430, EC 1.3.1.10). Catalysed by enoyl-[acyl-carrier protein] reductase I: BXQ17_01450.
Step 5: Butyryl-[acp] + Malonyl-[acyl-carrier protein] => 3-Oxohexanoyl-[acp]. Butyryl-[acp] + Malonyl-[acyl-carrier protein] <=> 3-Oxohexanoyl-[acp] + CO2 + Acyl-carrier protein (R04952, EC 2.3.1.179, 2.3.1.41). Catalysed by 3-oxoacyl-[acyl-carrier-protein] synthase I: BXQ17_11040; 3-oxoacyl-[acyl-carrier-protein] synthase II: BXQ17_10345.
Step 6: 3-Oxohexanoyl-[acp] <=> (3R)-3-Hydroxyhexanoyl-[acyl-carrier protein]. (3R)-3-Hydroxyhexanoyl-[acyl-carrier protein] + NADP+ <=> 3-Oxohexanoyl-[acp] + NADPH + H+ (R04953, EC 1.1.1.100). Catalysed by 3-oxoacyl-[acyl-carrier protein] reductase: BXQ17_03530, BXQ17_06195, BXQ17_14165.
Step 7: (3R)-3-Hydroxyhexanoyl-[acyl-carrier protein] <=> trans-Hex-2-enoyl-[acp]. (3R)-3-Hydroxyhexanoyl-[acyl-carrier protein] <=> trans-Hex-2-enoyl-[acp] + H2O (R04954, EC 4.2.1.59). Catalysed by 3-hydroxyacyl-[acyl-carrier-protein] dehydratase: BXQ17_11035; UDP-3-O-[3-hydroxymyristoyl] N-acetylglucosamine deacetylase / 3-hydroxyacyl-[acyl-carrier-protein] dehydratase: BXQ17_03555.
Step 8: trans-Hex-2-enoyl-[acp] <=> Hexanoyl-[acp]. Hexanoyl-[acp] + NAD+ <=> trans-Hex-2-enoyl-[acp] + NADH + H+ (R04955, EC 1.3.1.9). Catalysed by enoyl-[acyl-carrier protein] reductase I: BXQ17_01450; enoyl-[acyl-carrier protein] reductase / trans-2-enoyl-CoA reductase (NAD+): BXQ17_01330; enoyl-[acyl-carrier protein] reductase II: BXQ17_04275. Alternatively: Hexanoyl-[acp] + NADP+ <=> trans-Hex-2-enoyl-[acp] + NADPH + H+ (R04956, EC 1.3.1.10). Catalysed by enoyl-[acyl-carrier protein] reductase I: BXQ17_01450.
Step 9: Hexanoyl-[acp] + Malonyl-[acyl-carrier protein] => 3-Oxooctanoyl-[acp]. Hexanoyl-[acp] + Malonyl-[acyl-carrier protein] <=> 3-Oxooctanoyl-[acp] + CO2 + Acyl-carrier protein (R04957, EC 2.3.1.179, 2.3.1.41). Catalysed by 3-oxoacyl-[acyl-carrier-protein] synthase I: BXQ17_11040; 3-oxoacyl-[acyl-carrier-protein] synthase II: BXQ17_10345.
Step 10: 3-Oxooctanoyl-[acp] <=> (3R)-3-Hydroxyoctanoyl-[acyl-carrier protein]. (3R)-3-Hydroxyoctanoyl-[acyl-carrier protein] + NADP+ <=> 3-Oxooctanoyl-[acp] + NADPH + H+ (R04536, EC 1.1.1.100). Catalysed by 3-oxoacyl-[acyl-carrier protein] reductase: BXQ17_03530, BXQ17_06195, BXQ17_14165.
Step 11: (3R)-3-Hydroxyoctanoyl-[acyl-carrier protein] <=> trans-Oct-2-enoyl-[acp]. (3R)-3-Hydroxyoctanoyl-[acyl-carrier protein] <=> trans-Oct-2-enoyl-[acp] + H2O (R04537, EC 4.2.1.59). Catalysed by 3-hydroxyacyl-[acyl-carrier-protein] dehydratase: BXQ17_11035; UDP-3-O-[3-hydroxymyristoyl] N-acetylglucosamine deacetylase / 3-hydroxyacyl-[acyl-carrier-protein] dehydratase: BXQ17_03555.
Step 12: trans-Oct-2-enoyl-[acp] <=> Octanoyl-[acp]. Octanoyl-[acp] + NAD+ <=> trans-Oct-2-enoyl-[acp] + NADH + H+ (R04958, EC 1.3.1.9). Catalysed by enoyl-[acyl-carrier protein] reductase I: BXQ17_01450; enoyl-[acyl-carrier protein] reductase / trans-2-enoyl-CoA reductase (NAD+): BXQ17_01330; enoyl-[acyl-carrier protein] reductase II: BXQ17_04275. Alternatively: Octanoyl-[acp] + NADP+ <=> trans-Oct-2-enoyl-[acp] + NADPH + H+ (R04959, EC 1.3.1.10). Catalysed by enoyl-[acyl-carrier protein] reductase I: BXQ17_01450.
Step 13: Octanoyl-[acp] + Malonyl-[acyl-carrier protein] => 3-Oxodecanoyl-[acp]. Octanoyl-[acp] + Malonyl-[acyl-carrier protein] <=> 3-Oxodecanoyl-[acp] + CO2 + Acyl-carrier protein (R04960, EC 2.3.1.179, 2.3.1.41). Catalysed by 3-oxoacyl-[acyl-carrier-protein] synthase I: BXQ17_11040; 3-oxoacyl-[acyl-carrier-protein] synthase II: BXQ17_10345.
Step 14: 3-Oxodecanoyl-[acp] <=> (3R)-3-Hydroxydecanoyl-[acyl-carrier protein]. (3R)-3-Hydroxydecanoyl-[acyl-carrier protein] + NADP+ <=> 3-Oxodecanoyl-[acp] + NADPH (R04534, EC 1.1.1.100). Catalysed by 3-oxoacyl-[acyl-carrier protein] reductase: BXQ17_03530, BXQ17_06195, BXQ17_14165.
Step 15: (3R)-3-Hydroxydecanoyl-[acyl-carrier protein] <=> trans-Dec-2-enoyl-[acp]. (3R)-3-Hydroxydecanoyl-[acyl-carrier protein] <=> trans-Dec-2-enoyl-[acp] + H2O (R04535, EC 4.2.1.59). Catalysed by 3-hydroxyacyl-[acyl-carrier-protein] dehydratase: BXQ17_11035; UDP-3-O-[3-hydroxymyristoyl] N-acetylglucosamine deacetylase / 3-hydroxyacyl-[acyl-carrier-protein] dehydratase: BXQ17_03555.
Step 16: trans-Dec-2-enoyl-[acp] <=> Decanoyl-[acp]. Decanoyl-[acp] + NAD+ <=> trans-Dec-2-enoyl-[acp] + NADH + H+ (R04961, EC 1.3.1.9). Catalysed by enoyl-[acyl-carrier protein] reductase I: BXQ17_01450; enoyl-[acyl-carrier protein] reductase / trans-2-enoyl-CoA reductase (NAD+): BXQ17_01330; enoyl-[acyl-carrier protein] reductase II: BXQ17_04275. Alternatively: Decanoyl-[acp] + NADP+ <=> trans-Dec-2-enoyl-[acp] + NADPH + H+ (R04962, EC 1.3.1.10). Catalysed by enoyl-[acyl-carrier protein] reductase I: BXQ17_01450.
Step 17: Decanoyl-[acp] + Malonyl-[acyl-carrier protein] => 3-Oxododecanoyl-[acp]. Decanoyl-[acp] + Malonyl-[acyl-carrier protein] <=> 3-Oxododecanoyl-[acp] + CO2 + Acyl-carrier protein (R04963, EC 2.3.1.179, 2.3.1.41). Catalysed by 3-oxoacyl-[acyl-carrier-protein] synthase I: BXQ17_11040; 3-oxoacyl-[acyl-carrier-protein] synthase II: BXQ17_10345.
Step 18: 3-Oxododecanoyl-[acp] <=> (3R)-3-Hydroxydodecanoyl-[acyl-carrier protein]. (3R)-3-Hydroxydodecanoyl-[acyl-carrier protein] + NADP+ <=> 3-Oxododecanoyl-[acp] + NADPH + H+ (R04964, EC 1.1.1.100). Catalysed by 3-oxoacyl-[acyl-carrier protein] reductase: BXQ17_03530, BXQ17_06195, BXQ17_14165.
Step 19: (3R)-3-Hydroxydodecanoyl-[acyl-carrier protein] <=> trans-Dodec-2-enoyl-[acp]. (3R)-3-Hydroxydodecanoyl-[acyl-carrier protein] <=> trans-Dodec-2-enoyl-[acp] + H2O (R04965, EC 4.2.1.59). Catalysed by 3-hydroxyacyl-[acyl-carrier-protein] dehydratase: BXQ17_11035; UDP-3-O-[3-hydroxymyristoyl] N-acetylglucosamine deacetylase / 3-hydroxyacyl-[acyl-carrier-protein] dehydratase: BXQ17_03555.
Step 20: trans-Dodec-2-enoyl-[acp] <=> Dodecanoyl-[acyl-carrier protein]. Dodecanoyl-[acyl-carrier protein] + NAD+ <=> trans-Dodec-2-enoyl-[acp] + NADH + H+ (R04724, EC 1.3.1.9). Catalysed by enoyl-[acyl-carrier protein] reductase I: BXQ17_01450; enoyl-[acyl-carrier protein] reductase / trans-2-enoyl-CoA reductase (NAD+): BXQ17_01330; enoyl-[acyl-carrier protein] reductase II: BXQ17_04275. Alternatively: Dodecanoyl-[acyl-carrier protein] + NADP+ <=> trans-Dodec-2-enoyl-[acp] + NADPH + H+ (R04725, EC 1.3.1.10). Catalysed by enoyl-[acyl-carrier protein] reductase I: BXQ17_01450.
Step 21: Dodecanoyl-[acyl-carrier protein] + Malonyl-[acyl-carrier protein] => 3-Oxotetradecanoyl-[acp]. Dodecanoyl-[acyl-carrier protein] + Malonyl-[acyl-carrier protein] <=> 3-Oxotetradecanoyl-[acp] + CO2 + Acyl-carrier protein (R04726, EC 2.3.1.179, 2.3.1.41). Catalysed by 3-oxoacyl-[acyl-carrier-protein] synthase I: BXQ17_11040; 3-oxoacyl-[acyl-carrier-protein] synthase II: BXQ17_10345.
Step 22: 3-Oxotetradecanoyl-[acp] <=> (3R)-3-Hydroxytetradecanoyl-[acyl-carrier protein]. (3R)-3-Hydroxytetradecanoyl-[acyl-carrier protein] + NADP+ <=> 3-Oxotetradecanoyl-[acp] + NADPH + H+ (R04566, EC 1.1.1.100). Catalysed by 3-oxoacyl-[acyl-carrier protein] reductase: BXQ17_03530, BXQ17_06195, BXQ17_14165.
Step 23: (3R)-3-Hydroxytetradecanoyl-[acyl-carrier protein] <=> trans-Tetradec-2-enoyl-[acp]. (3R)-3-Hydroxytetradecanoyl-[acyl-carrier protein] <=> trans-Tetradec-2-enoyl-[acp] + H2O (R04568, EC 4.2.1.59). Catalysed by 3-hydroxyacyl-[acyl-carrier-protein] dehydratase: BXQ17_11035; UDP-3-O-[3-hydroxymyristoyl] N-acetylglucosamine deacetylase / 3-hydroxyacyl-[acyl-carrier-protein] dehydratase: BXQ17_03555.
Step 24: trans-Tetradec-2-enoyl-[acp] <=> Tetradecanoyl-[acp]. Tetradecanoyl-[acp] + NAD+ <=> trans-Tetradec-2-enoyl-[acp] + NADH + H+ (R04966, EC 1.3.1.9). Catalysed by enoyl-[acyl-carrier protein] reductase I: BXQ17_01450; enoyl-[acyl-carrier protein] reductase / trans-2-enoyl-CoA reductase (NAD+): BXQ17_01330; enoyl-[acyl-carrier protein] reductase II: BXQ17_04275. Alternatively: Tetradecanoyl-[acp] + NADP+ <=> trans-Tetradec-2-enoyl-[acp] + NADPH + H+ (R04967, EC 1.3.1.10). Catalysed by enoyl-[acyl-carrier protein] reductase I: BXQ17_01450.
Step 25: Tetradecanoyl-[acp] + Malonyl-[acyl-carrier protein] => 3-Oxohexadecanoyl-[acp]. Tetradecanoyl-[acp] + Malonyl-[acyl-carrier protein] <=> 3-Oxohexadecanoyl-[acp] + CO2 + Acyl-carrier protein (R04968, EC 2.3.1.179, 2.3.1.41). Catalysed by 3-oxoacyl-[acyl-carrier-protein] synthase I: BXQ17_11040; 3-oxoacyl-[acyl-carrier-protein] synthase II: BXQ17_10345.
Step 26: 3-Oxohexadecanoyl-[acp] <=> (3R)-3-Hydroxypalmitoyl-[acyl-carrier protein]. (3R)-3-Hydroxypalmitoyl-[acyl-carrier protein] + NADP+ <=> 3-Oxohexadecanoyl-[acp] + NADPH + H+ (R04543, EC 1.1.1.100). Catalysed by 3-oxoacyl-[acyl-carrier protein] reductase: BXQ17_03530, BXQ17_06195, BXQ17_14165.
Step 27: (3R)-3-Hydroxypalmitoyl-[acyl-carrier protein] <=> trans-Hexadec-2-enoyl-[acp]. (3R)-3-Hydroxypalmitoyl-[acyl-carrier protein] <=> trans-Hexadec-2-enoyl-[acp] + H2O (R04544, EC 4.2.1.59). Catalysed by 3-hydroxyacyl-[acyl-carrier-protein] dehydratase: BXQ17_11035; UDP-3-O-[3-hydroxymyristoyl] N-acetylglucosamine deacetylase / 3-hydroxyacyl-[acyl-carrier-protein] dehydratase: BXQ17_03555.
Step 28: trans-Hexadec-2-enoyl-[acp] <=> Hexadecanoyl-[acp]. Hexadecanoyl-[acp] + NAD+ <=> trans-Hexadec-2-enoyl-[acp] + NADH + H+ (R04969, EC 1.3.1.9). Catalysed by enoyl-[acyl-carrier protein] reductase I: BXQ17_01450; enoyl-[acyl-carrier protein] reductase / trans-2-enoyl-CoA reductase (NAD+): BXQ17_01330; enoyl-[acyl-carrier protein] reductase II: BXQ17_04275. Alternatively: Hexadecanoyl-[acp] + NADP+ <=> trans-Hexadec-2-enoyl-[acp] + NADPH + H+ (R04970, EC 1.3.1.10). Catalysed by enoyl-[acyl-carrier protein] reductase I: BXQ17_01450.

Fatty acid biosynthesis, initiation (module M00082, complete in this genome)
Step 1: Acetyl-CoA <=> Malonyl-CoA. ATP + Acetyl-CoA + HCO3- <=> ADP + Orthophosphate + Malonyl-CoA (R00742, EC 6.4.1.2). Catalysed by acetyl-CoA carboxylase, biotin carboxylase subunit: BXQ17_12150; acetyl-CoA carboxylase carboxyl transferase subunit alpha: BXQ17_01080; acetyl-CoA carboxylase carboxyl transferase subunit beta: BXQ17_08390; acetyl-CoA carboxylase biotin carboxyl carrier protein: BXQ17_12145.
Step 2: Malonyl-CoA => Malonyl-[acyl-carrier protein]. Malonyl-CoA + Acyl-carrier protein <=> CoA + Malonyl-[acyl-carrier protein] (R01626, EC 2.3.1.39). Catalysed by [acyl-carrier-protein] S-malonyltransferase: BXQ17_06950.
Step 3: From the substrate of step 1: Acetyl-CoA => Acetyl-[acyl-carrier protein]. Reaction R01624. No gene is listed for this step.
Step 4: Acetyl-[acyl-carrier protein] + Malonyl-[acyl-carrier protein] => Acetoacetyl-[acp]. Reaction R04355 (BXQ17_11040, BXQ17_10345), as in step 1 of module M00083.
* Alternative to steps 3-4: Acetyl-CoA + Malonyl-[acyl-carrier protein] => Acetoacetyl-[acp]. Acetyl-CoA + Malonyl-[acyl-carrier protein] <=> Acetoacetyl-[acp] + CoA + CO2 (R10707, EC 2.3.1.180). Catalysed by 3-oxoacyl-[acyl-carrier-protein] synthase III: BXQ17_05895, BXQ17_14055, BXQ17_12140.

Further reactions
* Hexadecanoic acid => Palmitoyl-CoA. ATP + Hexadecanoic acid + CoA <=> AMP + Palmitoyl-CoA + Diphosphate (R01280, EC 6.2.1.3). Catalysed by long-chain-fatty-acid---CoA ligase: BXQ17_02000.
* Acyl-[acyl-carrier protein] + Malonyl-[acyl-carrier protein] => 3-Oxoacyl-[acyl-carrier protein]. Acyl-[acyl-carrier protein] + Malonyl-[acyl-carrier protein] <=> 3-Oxoacyl-[acyl-carrier protein] + CO2 + Acyl-carrier protein (R02768, EC 2.3.1.179, 2.3.1.41). Catalysed by 3-oxoacyl-[acyl-carrier-protein] synthase I: BXQ17_11040; 3-oxoacyl-[acyl-carrier-protein] synthase II: BXQ17_10345.
* 3-Oxoacyl-[acyl-carrier protein] <=> (3R)-3-Hydroxyacyl-[acyl-carrier protein]. (3R)-3-Hydroxyacyl-[acyl-carrier protein] + NADP+ <=> 3-Oxoacyl-[acyl-carrier protein] + NADPH + H+ (R02767, EC 1.1.1.100). Catalysed by 3-oxoacyl-[acyl-carrier protein] reductase: BXQ17_03530, BXQ17_06195, BXQ17_14165.
* (3R)-3-Hydroxyacyl-[acyl-carrier protein] <=> trans-2,3-Dehydroacyl-[acyl-carrier protein]. (3R)-3-Hydroxyacyl-[acyl-carrier protein] <=> trans-2,3-Dehydroacyl-[acyl-carrier protein] + H2O (R10208, EC 4.2.1.59). Catalysed by 3-hydroxyacyl-[acyl-carrier-protein] dehydratase: BXQ17_11035; UDP-3-O-[3-hydroxymyristoyl] N-acetylglucosamine deacetylase / 3-hydroxyacyl-[acyl-carrier-protein] dehydratase: BXQ17_03555.
* trans-2,3-Dehydroacyl-[acyl-carrier protein] <=> Acyl-[acyl-carrier protein]. Acyl-[acyl-carrier protein] + NAD+ <=> trans-2,3-Dehydroacyl-[acyl-carrier protein] + NADH + H+ (R01403, EC 1.3.1.9). Catalysed by enoyl-[acyl-carrier protein] reductase I: BXQ17_01450; enoyl-[acyl-carrier protein] reductase / trans-2-enoyl-CoA reductase (NAD+): BXQ17_01330; enoyl-[acyl-carrier protein] reductase II: BXQ17_04275.
* trans-2,3-Dehydroacyl-[acyl-carrier protein] <=> Acyl-[acyl-carrier protein]. Acyl-[acyl-carrier protein] + NADP+ <=> trans-2,3-Dehydroacyl-[acyl-carrier protein] + NADPH + H+ (R01404, EC 1.3.1.10). Catalysed by enoyl-[acyl-carrier protein] reductase I: BXQ17_01450.
* Hexadecanoyl-[acp] + Malonyl-[acyl-carrier protein] => 3-Oxostearoyl-[acp]. Hexadecanoyl-[acp] + Malonyl-[acyl-carrier protein] <=> 3-Oxostearoyl-[acp] + Acyl-carrier protein + CO2 (R07762, EC 2.3.1.179, 2.3.1.41). Catalysed by 3-oxoacyl-[acyl-carrier-protein] synthase I: BXQ17_11040; 3-oxoacyl-[acyl-carrier-protein] synthase II: BXQ17_10345.
* 3-Oxostearoyl-[acp] <=> (3R)-3-Hydroxyoctadecanoyl-[acyl-carrier protein]. 3-Oxostearoyl-[acp] + NADPH + H+ <=> (3R)-3-Hydroxyoctadecanoyl-[acyl-carrier protein] + NADP+ (R07763, EC 1.1.1.100). Catalysed by 3-oxoacyl-[acyl-carrier protein] reductase: BXQ17_03530, BXQ17_06195, BXQ17_14165.
* (3R)-3-Hydroxyoctadecanoyl-[acyl-carrier protein] <=> (2E)-Octadecenoyl-[acp]. (3R)-3-Hydroxyoctadecanoyl-[acyl-carrier protein] <=> (2E)-Octadecenoyl-[acp] + H2O (R07764, EC 2.3.1.-, 4.2.1.-). Catalysed by 3-hydroxyacyl-[acyl-carrier-protein] dehydratase: BXQ17_11035.
* (2E)-Octadecenoyl-[acp] <=> Octadecanoyl-[acyl-carrier protein]. (2E)-Octadecenoyl-[acp] + NADH + H+ <=> Octadecanoyl-[acyl-carrier protein] + NAD+ (R07765, EC 1.3.1.9). Catalysed by enoyl-[acyl-carrier protein] reductase I: BXQ17_01450; enoyl-[acyl-carrier protein] reductase II: BXQ17_04275.
* Octadecanoyl-[acyl-carrier protein] => Oleoyl-[acyl-carrier protein]. Octadecanoyl-[acyl-carrier protein] + 2 Reduced ferredoxin + Oxygen + 2 H+ <=> Oleoyl-[acyl-carrier protein] + 2 Oxidized ferredoxin + 2 H2O (R03370, EC 1.14.19.2). Catalysed by acyl-[acyl-carrier protein] desaturase: BXQ17_09480.
* Hexadecanoyl-[acp] => Hexadecenoyl-[acyl-carrier protein]. Hexadecanoyl-[acp] + 2 Reduced ferredoxin + Oxygen + 2 H+ <=> Hexadecenoyl-[acyl-carrier protein] + 2 Oxidized ferredoxin + 2 H2O (R08161, EC 1.14.19.2). Catalysed by acyl-[acyl-carrier protein] desaturase: BXQ17_09480.
* Long-chain fatty acid => Long-chain acyl-CoA. ATP + Long-chain fatty acid + CoA <=> AMP + Diphosphate + Long-chain acyl-CoA (R00390, EC 6.2.1.3). Catalysed by long-chain-fatty-acid---CoA ligase: BXQ17_02000.

Compounds on the reference map, across all species
Acetyl-CoA; Malonyl-CoA; Palmitoyl-CoA; Acyl-[acyl-carrier protein]; Acyl-carrier protein; Hexadecanoic acid; Malonate; Long-chain fatty acid; 3-Oxoacyl-[acyl-carrier protein]; trans-2,3-Dehydroacyl-[acyl-carrier protein]; (9Z)-Octadecenoic acid; Oleoyl-[acyl-carrier protein]; Malonyl-[acyl-carrier protein]; (3R)-3-Hydroxyacyl-[acyl-carrier protein]; Octadecanoic acid; Decanoic acid; Dodecanoic acid; Long-chain acyl-CoA; Acetyl-[acyl-carrier protein]; Octadecanoyl-[acyl-carrier protein]; cis-Dec-3-enoyl-[acp]; But-2-enoyl-[acyl-carrier protein]; (3R)-3-Hydroxybutanoyl-[acyl-carrier protein]; (3R)-3-Hydroxydecanoyl-[acyl-carrier protein]; (3R)-3-Hydroxyoctanoyl-[acyl-carrier protein]; (3R)-3-Hydroxypalmitoyl-[acyl-carrier protein]; (3R)-3-Hydroxytetradecanoyl-[acyl-carrier protein]; Dodecanoyl-[acyl-carrier protein]; Acetoacetyl-[acp]; Butyryl-[acp]; 3-Oxohexanoyl-[acp]; (3R)-3-Hydroxyhexanoyl-[acyl-carrier protein]; trans-Hex-2-enoyl-[acp]; Hexanoyl-[acp]; 3-Oxooctanoyl-[acp]; trans-Oct-2-enoyl-[acp]; Octanoyl-[acp]; 3-Oxodecanoyl-[acp]; trans-Dec-2-enoyl-[acp]; Decanoyl-[acp]; 3-Oxododecanoyl-[acp]; (3R)-3-Hydroxydodecanoyl-[acyl-carrier protein]; trans-Dodec-2-enoyl-[acp]; 3-Oxotetradecanoyl-[acp]; trans-Tetradec-2-enoyl-[acp]; Tetradecanoyl-[acp]; 3-Oxohexadecanoyl-[acp]; trans-Hexadec-2-enoyl-[acp]; Hexadecanoyl-[acp]; Octanoic acid; Tetradecanoic acid; (9Z)-Hexadecenoic acid; 3-Oxostearoyl-[acp]; (3R)-3-Hydroxyoctadecanoyl-[acyl-carrier protein]; (2E)-Octadecenoyl-[acp]; Hexadecenoyl-[acyl-carrier protein]; Long-chain acyl-[acyl-carrier protein]; n-7 Unsaturated acyl-[acyl-carrier protein]

Modules complete in this genome
* beta-Oxidation, acyl-CoA synthesis (M00086)
* Fatty acid biosynthesis, initiation (M00082)
* Fatty acid biosynthesis, elongation (M00083)

Related pathways
* Citrate cycle (TCA cycle); Fatty acid degradation; beta-Alanine metabolism; Glycerolipid metabolism; Glycerophospholipid metabolism; Pyruvate metabolism; Lipoic acid metabolism
